Butanoate metabolism - Paenibacillus sp. 32O-W
KEGG pathway pow00650
Organism: Paenibacillus sp. 32O-W (Prokaryotes > Bacteria > Bacilli > Paenibacillus)
Projected from a reference pathway through KEGG orthologs, so not all of it need apply to this organism.
Class: Metabolism > Carbohydrate metabolism

Reactions
* Succinate semialdehyde => Succinate. Succinate semialdehyde + NAD+ + H2O <=> Succinate + NADH + H+ (R00713, EC 1.2.1.16). Catalysed by succinate-semialdehyde dehydrogenase / glutarate-semialdehyde dehydrogenase: IJ21_10210.
* Succinate semialdehyde => Succinate. Succinate semialdehyde + NADP+ + H2O <=> Succinate + NADPH + H+ (R00714, EC 1.2.1.16, 1.2.1.79). Catalysed by succinate-semialdehyde dehydrogenase / glutarate-semialdehyde dehydrogenase: IJ21_10210.
* Propan-2-ol <=> Acetone. Propan-2-ol + NAD+ <=> Acetone + NADH + H+ (R10703, EC 1.1.1.-). Catalysed by alcohol dehydrogenase: IJ21_33180.
* Succinate <=> Fumarate. Quinone + Succinate <=> Hydroquinone + Fumarate (R02164, EC 1.3.5.1). Catalysed by succinate dehydrogenase flavoprotein subunit: IJ21_13880; succinate dehydrogenase iron-sulfur subunit: IJ21_13890; succinate dehydrogenase cytochrome b subunit: IJ21_13870.
* Pyruvate => Acetyl-CoA. Acetyl-CoA + Formate <=> CoA + Pyruvate (R00212, EC 2.3.1.54). Catalysed by formate C-acetyltransferase: IJ21_27280.
* Pyruvate => (S)-2-Acetolactate. (S)-2-Acetolactate + CO2 <=> 2 Pyruvate (R00226, EC 2.2.1.6). Catalysed by acetolactate synthase I/II/III large subunit: IJ21_29190, IJ21_40170; acetolactate synthase I/III small subunit: IJ21_40160.
* Pyruvate => Acetyl-CoA. 2 Reduced ferredoxin + Acetyl-CoA + CO2 + 2 H+ <=> 2 Oxidized ferredoxin + Pyruvate + CoA (R01196, EC 1.2.7.1, 1.2.7.11). Catalysed by pyruvate ferredoxin oxidoreductase alpha subunit: IJ21_26380; pyruvate ferredoxin oxidoreductase gamma subunit: IJ21_26370; 2-oxoglutarate/2-oxoacid ferredoxin oxidoreductase subunit alpha: IJ21_22320; 2-oxoglutarate/2-oxoacid ferredoxin oxidoreductase subunit beta: IJ21_22330.
* Butanal => Butanoyl-CoA. Butanal + CoA + NAD+ <=> Butanoyl-CoA + NADH + H+ (R01172, EC 1.2.1.10). Catalysed by acetaldehyde dehydrogenase / alcohol dehydrogenase: IJ21_27270.
* (S)-3-Hydroxybutanoyl-CoA <=> Acetoacetyl-CoA. (S)-3-Hydroxybutanoyl-CoA + NAD+ <=> Acetoacetyl-CoA + NADH + H+ (R01975, EC 1.1.1.35). Catalysed by 3-hydroxyacyl-CoA dehydrogenase: IJ21_47180.
* (S)-3-Hydroxybutanoyl-CoA <=> Acetoacetyl-CoA. (S)-3-Hydroxybutanoyl-CoA + NADP+ <=> Acetoacetyl-CoA + NADPH + H+ (R01976, EC 1.1.1.157). Catalysed by 3-hydroxybutyryl-CoA dehydrogenase: IJ21_24160.

Other genes on the map
* IJ21_32780: subunit
* IJ21_32770: coenzyme
